Leaf371 (apachecolab/GEM-Generation-Pipeline): Aminosugar metabolism
Organism: an organism or community that the file does not name
9 reactions and 7 genes.

- N-Acetyl-D-glucosamine + ATP → N-Acetyl-D-glucosamine 6-phosphate + ADP + H+ in the cytosol. N-acetylglucosamine kinase (EC 2.7.1.59), encoded by WP_062595534.1.
- N-Acetyl-D-glucosamine 6-phosphate + H_2O → Acetate + D-Glucosamine 6-phosphate in the cytosol. N-acetylglucosamine-6-phosphate deacetylase (EC 3.5.1.25), encoded by WP_062595532.1.
- N-Acetyl-D-mannosamine 6-phosphate ⇌ N-Acetyl-D-glucosamine 6-phosphate in the cytosol. N-acetylmannosamine 6-phosphate epimerase (EC 5.1.3.9), no gene assigned.
- D-Fructose 6-phosphate + L-Glutamine → D-Glucosamine 6-phosphate + L-Glutamate in the cytosol. Glutamine-fructose-6-phosphate transaminase (EC 2.6.1.16), encoded by WP_062593119.1 or WP_062595531.1.
- N-Acetyl-D-glucosamine 1-phosphate + H+ + UTP → Diphosphate + UDP-N-acetyl-D-glucosamine in the cytosol. UDP-N-acetylglucosamine diphosphorylase (EC 2.7.7.23), encoded by WP_062593117.1.
- H_2O + UDP-N-acetyl-D-glucosamine ⇌ N-Acetyl-D-mannosamine + H+ + UDP in the cytosol. UDP-N-acetyl-D-glucosamine 2-epimerase (Hydrolysis) (EC 3.2.1.183, 5.1.3.14, 5.1.3.7), encoded by WP_062593924.1.
- N-Acetyl-D-mannosamine + ATP → N-Acetyl-D-mannosamine 6-phosphate + ADP + H+ in the cytosol. N-acetyl-D-mannosamine kinase (EC 2.7.1.60), encoded by WP_062593924.1.
- Phosphoenolpyruvate + UDP-N-acetyl-D-glucosamine → Phosphate + UDP-N-acetyl-3-O-(1-carboxyvinyl)-D-glucosamine in the cytosol. UDP-N-acetylglucosamine 1-carboxyvinyltransferase (EC 2.5.1.7), encoded by WP_062595126.1.
- N-Acetyl-D-glucosamine 1-phosphate + H+ + UTP ⇌ Diphosphate + UDP-N-acetyl-D-galactosamine in the cytosol. UDP N acetylglucosamine diphosphorylase (EC 2.7.7.23), encoded by WP_062593117.1.

Genes: WP_062595534.1, WP_062595532.1, WP_062593924.1, WP_062593119.1, WP_062595531.1, WP_062595126.1, WP_062593117.1